One subsystem of AGORA2 Staphylococcus epidermidis NIH051475, a genome-scale metabolic model of Staphylococcus epidermidis NIH051475, version 2.01: 29 reactions and 28 genes.

- chorismate + L-glutamine → 4-amino-4-deoxychorismate + L-glutamate in the cytosol. 4-amino-4-deoxychorismate synthase (EC 2.6.1.85), encoded by 1155130.3.206_21.peg or 1155130.3.207_22.peg.
- 4-amino-4-deoxychorismate → 4-Aminobenzoate + H+ + Pyruvate in the cytosol. 4-aminobenzoate synthase (EC 4.1.3.38), encoded by 1155130.3.208.peg.
- 2-Amino-4-hydroxy-6-hydroxymethyl-7,8-dihydropteridine + 4-Aminobenzoate → Dihydropteroate + H2O in the cytosol. dihydropteroate synthase (EC 2.5.1.15), encoded by (HMPREF1385_RS00255 or WP_002505955.1) or WP_002456189.1.
- ATP + Dihydropteroate + L-glutamate → ADP + 7,8-Dihydrofolate + H+ + phosphate in the cytosol. dihydrofolate synthase (EC 6.3.2.12), encoded by 1155130.3.1070_11_19.peg.
- 7,8-Dihydrofolate + NADP+ ⇌ Folate + NADPH in the cytosol. dihydrofolate reductase (EC 1.5.1.3), encoded by HMPREF1385_RS07595.
- 7,8-Dihydrofolate + H+ + NADPH ⇌ NADP+ + 5,6,7,8-Tetrahydrofolate in the cytosol. Dihydrofolate Reductase (EC 1.5.1.3), encoded by 1155130.3.858_12.peg.
- 5-formyltetrahydrofolate(2-) + L-glutamate ⇌ H+ + N-Formyl-L-glutamate + 5,6,7,8-Tetrahydrofolate in the cytosol. 5-Formyltetrahydrofolate:L-glutamate N-formiminotransferase, encoded by WP_002505735.1 or HMPREF1385_RS08685.
- ATP + L-glutamate + 5,6,7,8-Tetrahydrofolate → ADP + H+ + phosphate + Tetrahydrofolyl-[Glu](2) in the cytosol. TetrahydrofolateL-glutamate gamma-ligase (ADP-forming) (EC 6.3.2.17), encoded by 1155130.3.1070_11_19.peg.
- ATP + Formate + 5,6,7,8-Tetrahydrofolate → 10-Formyltetrahydrofolate + ADP + phosphate in the cytosol. Formate-Tetrahydrofolate Ligase (EC 6.3.2.17), encoded by EQW00_RS05655 [WP_002440219.1] or HMPREF1385_RS06225.
- 10-Formyltetrahydrofolate + ATP + 4 L-glutamate → 10-formyltetrahydrofolate-[Glu](5) + ADP + 3 H2O + H+ + phosphate in the cytosol. Folylpolyglutamate Synthetase (10Fthf) (EC 6.3.2.17), encoded by HMPREF1385_RS06550 and HMPREF1385_RS06550.
- H2O + 5,10-Methenyltetrahydrofolate ⇌ 10-Formyltetrahydrofolate + H+ in the cytosol. Methenyltetrahydrofolate Cyclohydrolase (EC 3.5.4.9), encoded by (EQW00_RS05655 [WP_002440219.1] or HMPREF1385_RS06225) or (HMPREF1385_RS09340 and HMPREF1385_RS09340).
- 5-Formiminotetrahydrofolate + L-glutamate ⇌ N-Formimidoyl-L-glutamate + H+ + 5,6,7,8-Tetrahydrofolate in the cytosol. Glutamate formiminotransferase (EC 2.1.2.5) @ Glutamate formyltransferase, encoded by HMPREF1385_RS08685 or WP_002505735.1.
- Glycine + NAD+ + 5,6,7,8-Tetrahydrofolate → CO2 + 5,10-Methylenetetrahydrofolate + NADH + Ammonium in the cytosol. Glycine Cleavage System (EC 2.1.2.10), encoded by HMPREF1385_RS09295 or WP_002475231.1.
- 5-Methyltetrahydrofolate + NADP+ ⇌ 2 H+ + 5,10-Methylenetetrahydrofolate + NADPH in the cytosol. methylenetetrahydrofolate reductase NADPH2 (EC 1.5.1.20), encoded by HMPREF1385_RS01860.
- 5,10-Methylenetetrahydrofolate + NADP+ ⇌ 5,10-Methenyltetrahydrofolate + NADPH in the cytosol. Methylenetetrahydrofolate Dehydrogenase (NADP) (EC 1.5.1.5), encoded by HMPREF1385_RS09340 and HMPREF1385_RS09340.
- 5-formyltetrahydrofolate(2-) + H+ ⇌ H2O + 5,10-Methenyltetrahydrofolate in the cytosol. aminomethyltransferase, encoded by HMPREF1385_RS09295 or WP_002475231.1.
- N2-Formyl-N1-(5-phospho-D-ribosyl)glycinamide + 2 H+ + 5,6,7,8-Tetrahydrofolate ⇌ N1-(5-Phospho-D-ribosyl)glycinamide + H2O + 5,10-Methenyltetrahydrofolate in the cytosol. rxn03005, encoded by HMPREF1385_RS09295 or WP_002475231.1.
- 2-Amino-4-hydroxy-6-hydroxymethyl-7,8-dihydropteridine diphosphate + 4-Aminobenzoate → Dihydropteroate + Diphosphate in the cytosol. dihydropteroate synthase (EC 2.5.1.15), encoded by 1155130.3.2313.peg.
- 7,8-dihydroneopterin 3-triphosphate(4-) + 3 H2O → Dihydroneopterin + 2 H+ + 3 phosphate in the cytosol. alkaline phosphatase (Dihydroneopterin) (EC 3.1.3.1), encoded by uptA [WP_001831584.1] or WP_002437984.1 or HMPREF1385_RS03360.
- Dihydroneopterin → 2-Amino-4-hydroxy-6-hydroxymethyl-7,8-dihydropteridine + glycolaldehyde in the cytosol. dihydroneopterin aldolase (EC 4.1.2.25), encoded by 1155130.3.2314_7.peg.
- 2-Amino-4-hydroxy-6-hydroxymethyl-7,8-dihydropteridine + ATP → 2-Amino-4-hydroxy-6-hydroxymethyl-7,8-dihydropteridine diphosphate + AMP + H+ in the cytosol. 2-amino-4-hydroxy-6-hydroxymethyldihydropteridine diphosphokinase (EC 2.7.6.3), encoded by 1155130.3.2315.peg.
- meso-2,6-Diaminoheptanedioate + H2O + NADP+ ⇌ H+ + L-2-Amino-6-oxopimelate + NADPH + Ammonium in the cytosol. Meso-diaminopimelate D-dehydrogenase (EC 1.4.1.16), encoded by 1155130.3.824.peg.
- 7,8-dihydroneopterin 3-triphosphate(4-) + H2O → Dihydroneopterin monophosphate + H+ + Diphosphate in the cytosol. Dihydroneopterin triphosphate pyrophosphatase (EC 3.6.1.-), no gene assigned.
- Dihydroneopterin monophosphate + H2O → Dihydroneopterin + phosphate in the cytosol. Dihydroneopterin monophosphate dephosphorylase (EC 3.6.1.-), no gene assigned.
- 5-formyltetrahydrofolate(2-) + ATP → ADP + 5,10-Methenyltetrahydrofolate + phosphate in the cytosol. 5-Formethyltetrahydrofolate Cyclo-Ligase (EC 6.3.3.2), encoded by EQW00_RS06500 [WP_001831001.1] or HMPREF1385_RS07050.
- GTP + H2O → Formamidopyrimidine nucleoside triphosphate in the cytosol. GTP 7, 8-8, 9-Dihydrolase (EC 3.5.4.16), encoded by HMPREF1385_RS11450.
- Formamidopyrimidine nucleoside triphosphate + H2O → 2,5-Diaminopyrimidine nucleoside triphosphate + Formate + H+ in the cytosol. Formamidopyrimidine Nucleoside Triphosphate 7, 8-8, 9-Dihydrolase (EC 3.5.4.16), encoded by HMPREF1385_RS11450.
- 2,5-Diaminopyrimidine nucleoside triphosphate → 2,5-Diamino-6-(5-triphosphoryl-3,4-trihydroxy-2-oxopentyl)- amino-4-oxopyrimidine in the cytosol. GTP 7, 8-8, 9-Dihydrolase (EC 3.5.4.16), encoded by HMPREF1385_RS11450.
- 7,8-dihydroneopterin 3-triphosphate(4-) + H2O → 2,5-Diamino-6-(5-triphosphoryl-3,4-trihydroxy-2-oxopentyl)- amino-4-oxopyrimidine in the cytosol. 2-Amino-4-Hydroxy-6- (Erythro-1, 2, 3-Trihydroxypropyl) Dihydropteridine Triphosphate 7, 8-8, 9-Dihydrolase (EC 3.5.4.16), encoded by HMPREF1385_RS11450.

Subsystem: Folate metabolism